Pathway: Nucleotide excision repair - Pseudomonas sp. UW4
KEGG pathway ppuu03420
Organism: Pseudomonas sp. UW4 (Prokaryotes > Bacteria > other Gammaproteobacteria > Pseudomonas)
Genes are placed on KEGG's reference pathway by orthology. The organism may not use every step.
Class: Genetic Information Processing > Replication and repair

Nucleotide excision repair (NER) is a mechanism to recognize and repair bulky DNA damage caused by compounds, environmental carcinogens, and exposure to UV-light. In humans hereditary defects in the NER pathway are linked to at least three diseases: xeroderma pigmentosum (XP), Cockayne syndrome (CS), and trichothiodystrophy (TTD). The repair of damaged DNA involves at least 30 polypeptides within two different sub-pathways of NER known as transcription-coupled repair (TCR-NER) and global genome repair (GGR-NER). TCR refers to the expedited repair of lesions located in the actively transcribed strand of genes by RNA polymerase II (RNAP II). In GGR-NER the first step of damage recognition involves XPC-hHR23B complex together with XPE complex (in prokaryotes, uvrAB complex). The following steps of GGR-NER and TCR-NER are similar.

Genes:
* mfd (PputUW4_03510): transcription-repair coupling factor [K03723; EC 5.6.2.4]
* uvrA (PputUW4_04855): excinuclease ABC subunit A [K03701]
* uvrB (PputUW4_03468): excinuclease ABC subunit B [K03702]
* uvrC (PputUW4_02387): excinuclease ABC subunit C [K03703]
* mutB (PputUW4_05390): DNA-dependent helicase II [K03657; EC 5.6.2.4]
* polA (PputUW4_00070): DNA polymerase I [K02335; EC 2.7.7.7]
* ligA (PputUW4_03595): NAD-dependent DNA ligase LigA [K01972; EC 6.5.1.2]
* ligb (PputUW4_05069): NAD-dependent DNA ligase LigB [K01972; EC 6.5.1.2]
* PputUW4_02552: DEAD/DEAH box helicase [K10844; EC 5.6.2.3]
